A KEGG organism pathway
Organism: Chlamydia psittaci NJ1 (Prokaryotes > Bacteria > Chlamydiota > Chlamydia)
Genes are placed on KEGG's reference pathway by orthology. The organism may not use every step.

## Reactions
4-Methyl-2-oxopentanoate + Thiamin diphosphate => 3-Methyl-1-hydroxybutyl-ThPP. 4-Methyl-2-oxopentanoate + Thiamin diphosphate <=> 3-Methyl-1-hydroxybutyl-ThPP + CO2 (R07601, EC 1.2.4.4). Catalysed by 2-oxoisovalerate dehydrogenase E1 component: B712_0357.
3-Methyl-1-hydroxybutyl-ThPP + Enzyme N6-(lipoyl)lysine <=> [Dihydrolipoyllysine-residue (2-methylpropanoyl)transferase] S-(3-methylbutanoyl)dihydrolipoyllysine + Thiamin diphosphate (R07602, EC 1.2.4.4). Catalysed by 2-oxoisovalerate dehydrogenase E1 component: B712_0357.
Enzyme N6-(dihydrolipoyl)lysine => Enzyme N6-(lipoyl)lysine. Enzyme N6-(dihydrolipoyl)lysine + NAD+ <=> Enzyme N6-(lipoyl)lysine + NADH + H+ (R07618, EC 1.8.1.4). Catalysed by dihydrolipoyl dehydrogenase: lpdA (B712_1003).
L-Leucine <=> 4-Methyl-2-oxopentanoate. L-Leucine + H2O + NAD+ <=> 4-Methyl-2-oxopentanoate + Ammonia + NADH + H+ (R01088, EC 1.4.1.9). Catalysed by leucine dehydrogenase: ldh (B712_0905).
3-Methyl-2-oxobutanoic acid + Thiamin diphosphate => 2-Methyl-1-hydroxypropyl-ThPP. 3-Methyl-2-oxobutanoic acid + Thiamin diphosphate <=> 2-Methyl-1-hydroxypropyl-ThPP + CO2 (R07599, EC 1.2.4.4). Catalysed by 2-oxoisovalerate dehydrogenase E1 component: B712_0357.
2-Methyl-1-hydroxypropyl-ThPP + Enzyme N6-(lipoyl)lysine <=> [Dihydrolipoyllysine-residue (2-methylpropanoyl)transferase] S-(2-methylpropanoyl)dihydrolipoyllysine + Thiamin diphosphate (R07600, EC 1.2.4.4). Catalysed by 2-oxoisovalerate dehydrogenase E1 component: B712_0357.
(S)-3-Methyl-2-oxopentanoic acid + Thiamin diphosphate => 2-Methyl-1-hydroxybutyl-ThPP. (S)-3-Methyl-2-oxopentanoic acid + Thiamin diphosphate <=> 2-Methyl-1-hydroxybutyl-ThPP + CO2 (R07603, EC 1.2.4.4). Catalysed by 2-oxoisovalerate dehydrogenase E1 component: B712_0357.
Enzyme N6-(lipoyl)lysine + 2-Methyl-1-hydroxybutyl-ThPP => [Dihydrolipoyllysine-residue (2-methylpropanoyl)transferase] S-(2-methylbutanoyl)dihydrolipoyllysine + Thiamin diphosphate. 2-Methyl-1-hydroxybutyl-ThPP + Enzyme N6-(lipoyl)lysine <=> [Dihydrolipoyllysine-residue (2-methylpropanoyl)transferase] S-(2-methylbutanoyl)dihydrolipoyllysine + Thiamin diphosphate (R07604, EC 1.2.4.4). Catalysed by 2-oxoisovalerate dehydrogenase E1 component: B712_0357.
L-Valine <=> 3-Methyl-2-oxobutanoic acid. L-Valine + H2O + NAD+ <=> 3-Methyl-2-oxobutanoic acid + Ammonia + NADH + H+ (R01434, EC 1.4.1.9). Catalysed by leucine dehydrogenase: ldh.

The pathway described above: Valine, leucine and isoleucine degradation - Chlamydia psittaci NJ1
KEGG pathway cpsn00280
Class: Metabolism > Amino acid metabolism
